Listeria_monocytogenes_SLCC_2378 (opencobra/cobratoolbox): CoA synthesis
Organism: Listeria monocytogenes
10 reactions and 10 genes.

reaction | equation | compartment | EC | gene rule | PMID
acyl-carrier protein synthase | Coenzyme A + apoprotein → proton + acyl carrier protein + adenosine 3',5'-bismonophosphate(4-) | cytosol | 2.7.8.7 | 879088.6.peg.906 | -
3-methyl-2-oxobutanoate hydroxymethyltransferase | Water + 3-methyl-2-oxobutanoate + 5,10-Methylenetetrahydrofolate → 5,6,7,8-Tetrahydrofolate + 2-Dehydropantoate | cytosol | 2.1.2.11 | 879088.6.peg.1927 | -
2 dehydropantoate 2 reductase | proton + Nicotinamide adenine dinucleotide phosphate - reduced + 2-Dehydropantoate ⇌ Nicotinamide adenine dinucleotide phosphate + (R)-Pantoate | cytosol | - | 879088.6.peg.2072 or 879088.6.peg.2005 | -
pantothenate synthase | ATP + beta-alanine + (R)-Pantoate → proton + AMP + Diphosphate + (R)-Pantothenate | cytosol | 6.3.2.1 | 879088.6.peg.1926 | -
pantothenate kinase | ATP + (R)-Pantothenate → proton + ADP + D-4'-Phosphopantothenate | cytosol | 2.7.1.33 | 879088.6.peg.236 or 879088.6.peg.946 | -
phosphopantothenate-cysteine ligase | ATP + L-cysteine + D-4'-Phosphopantothenate → proton + AMP + Diphosphate + N-((R)-4-Phosphopantothenoyl)-L-cysteine | cytosol | 6.3.2, 6.3.2.5 | 879088.6.peg.1850 | -
phosphopantothenoylcysteine decarboxylase | proton + N-((R)-4-Phosphopantothenoyl)-L-cysteine → carbon dioxide + Pantetheine 4'-phosphate | cytosol | 4.1.1.36 | 879088.6.peg.1850 and 879088.6.peg.1850 | -
Phosphopantetheine adenylyltransferase (EC 2.7.7.3) | proton + ATP + Pantetheine 4'-phosphate → Diphosphate + Dephospho-CoA | cytosol | - | 879088.6.peg.2079 | -
dephospho-CoA kinase | ATP + Dephospho-CoA → proton + Coenzyme A + ADP | cytosol | 2.7.1.24 | 879088.6.peg.1585 | -
(R)-4-Phosphopantothenate:L-cysteine ligase EC:6.3.2.5 | CTP + L-cysteine + D-4'-Phosphopantothenate → proton + Diphosphate + CMP + N-((R)-4-Phosphopantothenoyl)-L-cysteine | cytosol | - | 879088.6.peg.1850 | -